Glycolysis/gluconeogenesis in Escherichia coli KTE5
Subsystem of AGORA2 Escherichia coli KTE5, a genome-scale metabolic model of Escherichia coli KTE5, version 2.01. It holds 38 reactions and 74 genes.

1. 6-phospho-beta-glucosidase (6PHBG), EC 3.2.1.86
   Water + Salicin 6-phosphate → 2-(Hydroxymethyl)phenol + D-Glucose 6-phosphate  (cytosol)
   Genes: WP_000110376.1 or WP_000078750.1 or WP_001350137.1 or WP_000643257.1 or WCE_RS09695 or WCE_RS17265 or WP_000012592.1 or WCE_RS05230
   MetaNetX MNXR68225

2. alpha-D-Glucose 6-phosphate ketol-isomerase (G6PI), EC 5.3.1.9
   D-Glucose 6-phosphate ⇌ beta-D-glucose 6-phosphate  (cytosol)
   Genes: WP_000789981.1 or WCE_RS03615
   MetaNetX MNXR69084

3. beta-D-Glucose 6-phosphate ketol-isomerase (G6PI3), EC 5.3.1.9
   beta-D-glucose 6-phosphate ⇌ D-Fructose 6-phosphate  (cytosol)
   Genes: WCE_RS03615 or WP_000789981.1
   MetaNetX MNXR82946

4. Phosphofructokinase (PFK), EC 2.7.1.11
   ATP + D-Fructose 6-phosphate → ADP + D-Fructose 1,6-bisphosphate + proton  (cytosol)
   Genes: 1169326.3.1752_23.peg or 1169326.3.4350_22.peg
   MetaNetX MNXR102507

5. Fructose-Bisphosphate Aldolase (FBA), EC 4.1.2.13
   D-Fructose 1,6-bisphosphate ⇌ Dihydroxyacetone phosphate + Glyceraldehyde 3-phosphate  (cytosol)
   Genes: 1169326.3.2268_4.peg or 1169326.3.3208_5.peg or 1169326.3.3892_5.peg
   Rhea 14732; KEGG R01068; MetaNetX MNXR99459

6. Triose-Phosphate Isomerase (TPI), EC 5.3.1.1
   Dihydroxyacetone phosphate ⇌ Glyceraldehyde 3-phosphate  (cytosol)
   Genes: 1169326.3.4353_45.peg
   KEGG R01015; MetaNetX MNXR104918

7. Glyceraldehyde-3-Phosphate Dehydrogenase (GAPD), EC 1.2.1.12, 1.2.1.59
   Glyceraldehyde 3-phosphate + Nicotinamide adenine dinucleotide + hydrogenphosphate ⇌ 3-Phospho-D-glyceroyl phosphate + proton + Nicotinamide adenine dinucleotide - reduced  (cytosol)
   Rhea 10303; KEGG R01061; MetaNetX MNXR100040

8. Acylphosphatase (ACYP), EC 3.6.1.7
   3-Phospho-D-glyceroyl phosphate + Water → 3-Phospho-D-glycerate + proton + hydrogenphosphate  (cytosol)
   Genes: WCE_RS21065
   KEGG R01515; MetaNetX MNXR95410

9. Phosphoglycerate Kinase (PGK), EC 2.7.2.3
   3-Phospho-D-glycerate + ATP ⇌ 3-Phospho-D-glyceroyl phosphate + ADP  (cytosol)
   Genes: 1169326.3.3209_30.peg
   Rhea 14804; KEGG R01512; MetaNetX MNXR102538

10. Diphosphoglyceromutase (DPGM), EC 5.4.2.4
   3-Phospho-D-glyceroyl phosphate ⇌ 2,3-bisphosphonato-D-glycerate(5-) + proton  (cytosol)
   Genes: WCE_RS14545
   MetaNetX MNXR97765

11. Phosphoglycerate Mutase (PGM), EC 5.4.2.1, 5.4.2.11, 5.4.2.12
   D-Glycerate 2-phosphate ⇌ 3-Phospho-D-glycerate  (cytosol)
   Genes: 1169326.3.5036_33.peg or 1169326.3.540_33.peg
   Rhea 15904; KEGG R01518; MetaNetX MNXR102547

12. Fructose-Bisphosphatase (FBP), EC 3.1.3.11
   D-Fructose 1,6-bisphosphate + Water → D-Fructose 6-phosphate + hydrogenphosphate  (cytosol)
   Genes: 1169326.3.3218_10.peg or 1169326.3.4359_10.peg or 1169326.3.4794_8.peg
   MetaNetX MNXR99465

13. Glucose-6-Phosphate Isomerase (PGI), EC 5.3.1.9
   D-Glucose 6-phosphate ⇌ D-Fructose 6-phosphate  (cytosol)
   Genes: 1169326.3.4469_27.peg
   MetaNetX MNXR102535

14. phosphoglucomutase (PGMT2), EC 5.4.2.2
   beta D-Glucose 1-phosphate ⇌ beta-D-glucose 6-phosphate  (cytosol)
   Genes: (WP_000775761.1 or WCE_RS17970) or (WP_000775761.1 or WCE_RS17970)
   MetaNetX MNXR6562

15. Phosphoglucomutase (PGMT), EC 5.4.2.2, 5.4.2.5, 5.4.2.8
   D-Glucose 1-phosphate ⇌ D-Glucose 6-phosphate  (cytosol)
   Genes: (WCE_RS22335 or WP_001295873.1) or (WCE_RS17970 or WP_000775761.1)
   KEGG R08639; MetaNetX MNXR102548

16. Salicin 6 phosphate glucohydrolase (6PHBG2), EC 3.2.1.86
   Water + Salicin 6-phosphate → 2-(Hydroxymethyl)phenol + beta-D-glucose 6-phosphate  (cytosol)
   Genes: WCE_RS10660 or (WP_000078750.1 or WP_001350137.1 or WCE_RS17265 or WP_000012592.1 or WCE_RS05230 or WP_000643257.1 or WCE_RS09695 or WP_000110376.1) or (WP_000110376.1 or WP_001350137.1 or WP_000078750.1 or WCE_RS05230 or WP_000012592.1 or WCE_RS17265 or WCE_RS09695 or WP_000643257.1)
   MetaNetX MNXR54928

17. Arbutin 6-phosphate glucohydrolase (AB6PGH), EC 3.2.1.86
   Arbutin 6-phosphate + Water → D-Glucose 6-phosphate + Hydroquinone  (cytosol)
   Genes: WP_000078750.1 or WP_001350137.1 or WP_000643257.1 or WCE_RS09695 or WP_000012592.1 or WCE_RS17265 or WCE_RS05230 or WP_000110376.1
   MetaNetX MNXR80352

18. Arbutin 6-phosphate glucohydrolase (AB6PGH2), EC 3.2.1.86
   Arbutin 6-phosphate + Water → beta-D-glucose 6-phosphate + Hydroquinone  (cytosol)
   Genes: WCE_RS10660 or (WP_000110376.1 or WCE_RS05230 or WCE_RS17265 or WP_000012592.1 or WCE_RS09695 or WP_000643257.1 or WP_001350137.1 or WP_000078750.1) or (WP_000110376.1 or WP_001350137.1 or WP_000078750.1 or WCE_RS09695 or WP_000643257.1 or WCE_RS05230 or WP_000012592.1 or WCE_RS17265)
   MetaNetX MNXR79708

19. alpha-D-Hexose 1-phosphate 1,6-phosphomutase (AHPPM)
   alpha-D-Hexose 1-phosphate ⇌ alpha-D-Hexose 6-phosphate  (cytosol)
   Genes: WCE_RS17970 or WP_000775761.1

20. alcohol dehydrogenase (ethanol) (ALCD2x), EC 1.1.1.1, 1.1.1.71
   Ethanol + Nicotinamide adenine dinucleotide ⇌ Acetaldehyde + proton + Nicotinamide adenine dinucleotide - reduced  (cytosol)
   Genes: (WP_001058819.1 or WCE_RS17465 or WP_000737376.1 or WCE_RS19640 or WCE_RS22395 or WCE_RS01995 or WP_000234743.1 or WCE_RS04405 or WCE_RS05865 or WP_000135341.1 or WP_000645197.1 or WCE_RS24105) or (WCE_RS24105 or WP_000645197.1 or WP_000135341.1 or WCE_RS05865 or WCE_RS04405 or WP_000234743.1 or WCE_RS22395 or WCE_RS01995 or WCE_RS19640 or WP_000737376.1 or WCE_RS17465 or WP_001058819.1)
   Rhea 25293; KEGG R00754; MetaNetX MNXR95725

21. Aldehyde Dehydrogenase (Acetaldehyde, NAD) (ALDD2x), EC 1.2.1.3, 1.2.1.5
   Acetaldehyde + Water + Nicotinamide adenine dinucleotide → Acetate + 2 proton + Nicotinamide adenine dinucleotide - reduced  (cytosol)
   Genes: WP_000115979.1 or WP_000153502.1 or WP_000997839.1 or WP_000183978.1 or WP_001075686.1
   Rhea 25297; KEGG R00710; MetaNetX MNXR95749

22. Acetyl Coenzyme A Synthetase (ACS), EC 6.2.1.1
   Acetate + ATP + Coenzyme A → Acetyl-CoA + AMP + Diphosphate  (cytosol)
   Genes: WCE_RS03325 or WP_001514395.1
   Rhea 23179; KEGG R00235; MetaNetX MNXR95413

23. pyruvate dehydrogenase (dihydrolipoamide) reversible (PDHbr), EC 2.3.1.12
   S-Acetyldihydrolipoamide + Coenzyme A ⇌ Acetyl-CoA + dihydrolipoamide  (cytosol)
   Genes: WCE_RS00445
   MetaNetX MNXR55828

24. pyruvate dehydrogenase (dihydrolipoamide dehydrogenase) (PDHc), EC 1.8.1.4
   dihydrolipoamide + Nicotinamide adenine dinucleotide → proton + lipoamide + Nicotinamide adenine dinucleotide - reduced  (cytosol)
   Genes: WCE_RS00440 or WCE_RS03435 or WCE_RS00440 or WCE_RS24245
   MetaNetX MNXR55548

25. aldehyde dehydrogenase D glyceraldehyde NAD (ALDD8x)
   D-Glyceraldehyde + Water + Nicotinamide adenine dinucleotide → D-glycerate + 2 proton + Nicotinamide adenine dinucleotide - reduced  (cytosol)
   Genes: WP_000997839.1 or WP_000183978.1 or WP_001075686.1 or WP_000153502.1 or WP_000115979.1

26. 6-phospho-beta-glucosidase (BGLA1), EC 3.2.1.86
   6-Phospho-beta-D-glucosyl-(1,4)-D-glucose + Water → D-Glucose 6-phosphate + D-glucose  (cytosol)
   Genes: (WCE_RS05230 or WCE_RS17265 or WP_000012592.1 or WCE_RS09695 or WP_000643257.1 or WP_001350137.1 or WP_000078750.1 or WP_000110376.1) or (WP_000110376.1 or WP_001350137.1 or WP_000078750.1 or WCE_RS09695 or WP_000643257.1 or WCE_RS05230 or WCE_RS17265 or WP_000012592.1)
   MetaNetX MNXR93692

27. aldose 1-epimerase (glucose), reversible (GALM1r), EC 5.1.3.3
   beta D-glucose ⇌ D-glucose  (cytosol)
   Genes: (WCE_RS04390 or WCE_RS22085) or WCE_RS22070
   MetaNetX MNXR93728

28. Hexokinase (D-Glucose:ATP) (HEX1), EC 2.7.1.1, 2.7.1.2
   ATP + D-glucose → ADP + D-Glucose 6-phosphate + proton  (cytosol)
   Genes: WP_000170355.1 or WCE_RS12465
   Rhea 17828; KEGG R00299; MetaNetX MNXR100612

29. Enolase (ENO), EC 4.2.1.11
   D-Glycerate 2-phosphate ⇌ Water + Phosphoenolpyruvate  (cytosol)
   Genes: 1169326.3.3048_3.peg
   Rhea 10167; KEGG R00658; MetaNetX MNXR97932

30. Pyruvate Kinase (PYK), EC 2.7.1.40
   ADP + proton + Phosphoenolpyruvate → ATP + Pyruvate  (cytosol)
   Genes: 1169326.3.1706_36.peg or 1169326.3.1887_36.peg
   Rhea 18160; KEGG R00200; MetaNetX MNXR103371

31. L-Lactate Dehydrogenase (LDH_L), EC 1.1.1.27
   L-lactate + Nicotinamide adenine dinucleotide ⇌ proton + Nicotinamide adenine dinucleotide - reduced + Pyruvate  (cytosol)
   Genes: WCE_RS05795 or WCE_RS05795
   Rhea 23447; KEGG R00703; MetaNetX MNXR101040

32. phosphoenolpyruvate synthase (PPS), EC 2.7.9.2
   ATP + Water + Pyruvate → AMP + 2 proton + Phosphoenolpyruvate + hydrogenphosphate  (cytosol)
   Genes: WCE_RS16575 or WP_000069409.1
   MetaNetX MNXR4414

33. fructose-1-phosphate kinase (FRUK), EC 2.7.1.56
   ATP + D-Fructose 1-phosphate → ADP + D-Fructose 1,6-bisphosphate + proton  (cytosol)
   Genes: (unknown gene and (WCE_RS13745 or WP_000091263.1)) or (WCE_RS22080 or WP_000053414.1)
   MetaNetX MNXR2301

34. Glucose-1-phosphatase, irreversible (G1PPi)
   D-Glucose 1-phosphate + Water → D-glucose + hydrogenphosphate  (cytosol)
   Genes: WCE_RS20940

35. glucose-1-phosphate adenylyltransferase (GLGC), EC 2.7.7.27
   ATP + D-Glucose 1-phosphate + proton → ADP alpha-D-glucoside(2-) + Diphosphate  (cytosol)
   Genes: (WP_000253971.1 or WCE_RS06695) and unknown gene
   MetaNetX MNXR33815

36. ATPD-glucose 6-phosphotransferase (HEXb), EC 2.7.1.1
   ATP + beta D-glucose → ADP + beta-D-glucose 6-phosphate + proton  (cytosol)
   Genes: WCE_RS12465 or WP_000170355.1
   MetaNetX MNXR5673

37. 3-Phospho-D-erythronate hydro-lyase (PEHL)
   3-Phospho-D-erythronate ⇌ Water + Phosphoenol-4-deoxy-3-tetrulosonate  (cytosol)
   Genes: WCE_RS13280 or WP_001255587.1

38. Phosphofructokinase (PFK_2), EC 2.7.1.11
   ATP + D-Tagatose 6-phosphate → ADP + proton + D-Tagatose 1,6-biphosphate  (cytosol)
   Genes: ((WCE_RS13745 or WP_000091263.1) and unknown gene) or WCE_RS04220 or (WP_000053414.1 or WCE_RS22080)
   MetaNetX MNXR4173

Genes: WP_000110376.1, WP_000078750.1, WP_001350137.1, WP_000643257.1, WCE_RS09695, WCE_RS17265, WP_000012592.1, WCE_RS05230, WCE_RS10660, WCE_RS03325, WP_001514395.1, WCE_RS21065, WCE_RS17970, WP_000775761.1, WP_001058819.1, WCE_RS17465, WP_000737376.1, WCE_RS19640, WCE_RS22395, WCE_RS01995, WP_000234743.1, WCE_RS04405, WCE_RS05865, WP_000135341.1, WP_000645197.1, WCE_RS24105, WP_000115979.1, WP_000153502.1, WP_000997839.1, WP_000183978.1, WP_001075686.1, WCE_RS14545, 1169326.3.3048_3.peg, 1169326.3.2268_4.peg, 1169326.3.3208_5.peg, 1169326.3.3892_5.peg, 1169326.3.3218_10.peg, 1169326.3.4359_10.peg, 1169326.3.4794_8.peg, WCE_RS13745, WP_000091263.1, WCE_RS22080, WP_000053414.1, WCE_RS20940, WP_000789981.1, WCE_RS03615, WCE_RS04390, WCE_RS22085, WCE_RS22070, WP_000253971.1, WCE_RS06695, WP_000170355.1, WCE_RS12465, WCE_RS05795, WCE_RS00445, WCE_RS00440, WCE_RS03435, WCE_RS24245, WCE_RS13280, WP_001255587.1, 1169326.3.1752_23.peg, 1169326.3.4350_22.peg, WCE_RS04220, 1169326.3.4469_27.peg, 1169326.3.3209_30.peg, 1169326.3.5036_33.peg, 1169326.3.540_33.peg, WCE_RS22335, WP_001295873.1, WCE_RS16575, WP_000069409.1, 1169326.3.1706_36.peg, 1169326.3.1887_36.peg, 1169326.3.4353_45.peg